One subsystem of GCA_000011065.1 (dienerlab/2026_strain_course), a genome-scale metabolic model of an organism or community that the file does not name: 3 reactions and 3 genes.

- H+ + L-Arginine => CO2 + Agmatine in the cytosol. L-arginine carboxy-lyase (agmatine-forming) (EC 4.1.1.19), encoded by AE015928_1_3480.
- H2O + Agmatine => NH3 + N-Carbamoylputrescine in the cytosol. Agmatine iminohydrolase (EC 3.5.3.12), encoded by AE015928_1_896.
- 2 H+ + H2O + N-Carbamoylputrescine => CO2 + NH3 + Putrescine in the cytosol. N-Carbamoylputrescine amidohydrolase (EC 3.5.1.53), encoded by AE015928_1_895 or AE015928_1_896.

Genes: AE015928_1_3480, AE015928_1_895, AE015928_1_896

Subsystem: L-arginine degradation IV (arginine decarboxylase/agmatine deiminase pathway)